Shewanella oneidensis MR-1 SEED model (ModelSEED/ProjectNotebooks): Exchange and demand reactions
Organism: Shewanella oneidensis
86 reactions.

Boundary reactions, extracellular, both ways: (CH3)3N; Urea; Uridine; Deoxyinosine; Na+; met-L-ala-L; H2S2O3; L-Isoleucine; L-Tyrosine; HYXN; Thymidine; Deoxycytidine; Ca2+; Vitamin B12r; H2O; ala-L-glu-L; D-Glucose; Deoxyuridine; gly-asp-L; (CH3)3NO; Gly-Cys; Fumarate; Myristic acid; gly-pro-L; L-Lactate; Sulfate; Succinate; Cytidine; L-Glutamate; Gly-Phe; Acetoacetate; Uracil; Vitamin B12; Ornithine; L-Valine; Phosphate; Gly-Tyr; 4-Hydroxy-benzylalcohol; NH3; L-Tryptophan; L-Lysine; 5-Methylthio-D-ribose; Fe2+; Mn2+; Gly-Met; Mg; PPi; ala-L-Thr-L; L-Serine; ocdca; H+; Zn2+; Gly-Leu; Co2+; Gly-Gln; L-Leucine; Deoxyadenosine; L-Proline; Ala-Leu; O2; Cu2+; Palmitate; Cd2+; Butyrate; Molybdate; CO2; Cbl; Hg2+; L-alanylglycine; K+; Ala-His; Spermidine; Cl-; ala-L-asp-L; Adenosine; gly-glu-L; Deoxyguanosine; Formate; gly-asn-L; fe3; Putrescine; Inosine; Pb; Cys-Gly; Ala-Gln.
Boundary reactions, cytosol, both ways: Biomass.